Styrene degradation in Fusobacterium ulcerans (metagenomic species pangenome msp_0266)
Subsystem of Gut microbiome atlas model msp_0266, a genome-scale metabolic model of Fusobacterium ulcerans (metagenomic species pangenome msp_0266). It holds 3 reactions.
The model file names no subsystems; reactions are grouped by the subsystem or pathway that their identifiers have in BiGG, VMH, KEGG or MetaCyc, so a group may be only a fragment of its pathway.

1. rxn03798, EC 2.8.3.1
   Acetate + Lactoyl-CoA <-> Acetyl-CoA + L-Lactate  (cytosol)

2. AMID5 (rxn03839), EC 3.5.1.4
   H2O + Acrylamide -> NH3 + Acrylate  (cytosol)

3. phenylacetonitrile aminohydrolase (rxn07645), EC 3.5.5.1
   NH3 + PACT -> 2 H2O + H+ + Benzyl cyanide  (cytosol)